Galactose metabolism in Escherichia coli 2864350
Subsystem of AGORA2 Escherichia coli 2864350, a genome-scale metabolic model of Escherichia coli 2864350, version 2.01. It holds 17 reactions and 25 genes.

1. galactose-6-phosphate isomerase (GAL6PI), EC 5.3.1.26
   6-Phospho-D-galactose ⇌ D-Tagatose 6-phosphate  (cytosol)
   Genes: EC2864350_RS02615 or WP_000151734.1

2. Galactitol-1-phosphate dehydrogenase (GLTPD), EC 1.1.1.251
   Galactitol 1-phosphate + NAD+ ⇌ H+ + NADH + D-Tagatose 6-phosphate  (cytosol)
   Genes: (EC2864350_RS13270 or WP_000844200.1) or (EC2864350_RS13270 or WP_000844200.1)

3. galactonate dehydratase (GALCTND), EC 4.2.1.6
   D-Galactonate → 2-Dehydro-3-deoxy-D-galactonate + H2O  (cytosol)
   Genes: EC2864350_RS21840 or EC2864350_RS21840

4. 2-dehydro-3-deoxygalactonokinase (DDGALK), EC 2.7.1.58
   2-Dehydro-3-deoxy-D-galactonate + ATP → 2-Dehydro-3-deoxy-D-galactonate 6-phosphate + ADP + H+  (cytosol)
   Genes: WP_000127091.1 or EC2864350_RS21850

5. 2-dehydro-3-deoxy-6-phosphogalactonate aldolase (DDPGALA), EC 4.1.2.21
   2-Dehydro-3-deoxy-D-galactonate 6-phosphate ⇌ Glyceraldehyde 3-phosphate + Pyruvate  (cytosol)
   Genes: EC2864350_RS21845 or EC2864350_RS18555

6. Tagatose-bisphosphate aldolase (TGBPA), EC 4.1.2.40
   D-Tagatose 1,6-biphosphate ⇌ Dihydroxyacetone phosphate + Glyceraldehyde 3-phosphate  (cytosol)
   Genes: EC2864350_RS18970

7. galactitol-1-phosphate:NAD+ oxidoreductase (GTLPOR)
   Galactitol 1-phosphate + NAD+ ⇌ L-Tagatose 6-phosphate + NADH  (cytosol)
   Genes: EC2864350_RS13270 or WP_000844200.1

8. 3-Ketolactose galactohydrolase (KLGH)
   3-Ketolactose + H2O ⇌ 3-Keto-beta-D-galactose + beta D-glucose  (cytosol)
   Genes: EC2864350_RS04100 or WP_001402058.1

9. b-galactosidase (LACZ), EC 3.2.1.23
   H2O + Lactose → D-Galactose + D-glucose  (cytosol)
   Genes: (EC2864350_RS04100 or WP_001402058.1) or (EC2864350_RS04100 or WP_001402058.1)

10. D-Galactose:NAD+ 1-oxidoreductase (DGALOR)
   D-Galactose + H+ + NADH ⇌ galactitol + NAD+  (cytosol)
   Genes: WP_001058807.1

11. D-Galactose:NADP+ 1-Oxidoreductase (GALOR), EC 1.1.1.21
   D-Galactose + H+ + NADPH ⇌ galactitol + NADP+  (cytosol)
   Genes: WP_001058807.1

12. Galactokinase (GALK), EC 2.7.1.6
   ATP + D-Galactose → ADP + D-galactopyranose 1-phosphate + H+  (cytosol)
   Genes: WP_000053437.1 or EC2864350_RS06180

13. Galactose-1-Phosphate Uridylyltransferase (GALT), EC 2.7.7.10, 2.7.7.64
   D-galactopyranose 1-phosphate + H+ + UTP ⇌ Diphosphate + UDP-D-galactose(2-)  (cytosol)
   Genes: EC2864350_RS06185 or WP_000191508.1

14. UDPglucose 4-Epimerase (UDPG4E), EC 5.1.3.2
   UDPglucose ⇌ UDP-D-galactose(2-)  (cytosol)
   Genes: WP_001265443.1 or EC2864350_RS06190 or EC2864350_RS13045

15. UDPglucose-Hexose-1-Phosphate Uridylyltransferase (UGLT), EC 2.7.7.12
   D-galactopyranose 1-phosphate + UDPglucose ⇌ D-Glucose 1-phosphate + UDP-D-galactose(2-)  (cytosol)

16. UTP-Glucose-1-Phosphate Uridylyltransferase (GALU), EC 2.7.7.9
   D-Glucose 1-phosphate + H+ + UTP ⇌ Diphosphate + UDPglucose  (cytosol)
   Genes: WP_001402328.1 or EC2864350_RS09015 or EC2864350_RS13040 or WP_000718995.1

17. 1,4-Lactone hydroxyacylhydrolase (LHAH)
   1,4-Lactone + H2O ⇌ 4-Hydroxyacid + H+  (cytosol)
   Genes: WP_000635545.1

Genes: WP_000127091.1, EC2864350_RS21850, EC2864350_RS21845, EC2864350_RS18555, WP_001058807.1, EC2864350_RS02615, WP_000151734.1, EC2864350_RS21840, WP_000053437.1, EC2864350_RS06180, EC2864350_RS06185, WP_000191508.1, WP_001402328.1, EC2864350_RS09015, EC2864350_RS13040, WP_000718995.1, EC2864350_RS13270, WP_000844200.1, EC2864350_RS04100, WP_001402058.1, WP_000635545.1, EC2864350_RS18970, WP_001265443.1, EC2864350_RS06190, EC2864350_RS13045